Pentose phosphate pathway in Homo sapiens
Subsystem of recon3d_qflux (kemplab/FBA-pipeline), a genome-scale metabolic model of Homo sapiens. It holds 44 reactions and 26 genes.

reaction | equation | compartment | EC | gene rule | PMID
Arabinose Reductase | H+ + NADPH + L-Arabinose -> NADP+ + L-Arabinitol | cytosol | 1.1.1.21 | (AKR1A1) or (AKR1B1) or (AKR7A2) | -
L-Arabinitol 4-Dehydrogenase | NAD+ + L-Arabinitol <-> H+ + NADH + L-Xylulose | cytosol | 1.1.1.12 | - | -
Dehydro-L-Gulonate Decarboxylase | H+ + 3-Dehydro-L-Gulonate <-> CO2 + L-Xylulose | cytosol | 4.1.1.34 | - | -
Xylulose Reductase | H+ + NADPH + L-Xylulose <-> NADP+ + Xylitol | cytosol | 1.1.1.10 | DCXR | -
Xylitol Dehydrogenase (D-Xyulose-Forming) | NAD+ + Xylitol <-> H+ + NADH + D-Xylulose | cytosol | 1.1.1.9 | - | -
Xylulokinase | ATP + D-Xylulose -> H+ + ADP + D-Xylulose 5-Phosphate | cytosol | 2.7.1.17 | XYLB | -
Ribulose 5-Phosphate 3-Epimerase | D-Ribulose 5-Phosphate <-> D-Xylulose 5-Phosphate | cytosol | 5.1.3.1 | RPE | -
Transketolase | D-Xylulose 5-Phosphate + Alpha-D-Ribose 5-Phosphate <-> Glyceraldehyde 3-Phosphate + Sedoheptulose 7-Phosphate | cytosol | 2.2.1.1 | (TKT) or (TKTL1) or (TKTL2) | -
Transaldolase | Glyceraldehyde 3-Phosphate + Sedoheptulose 7-Phosphate <-> D-Fructose 6-Phosphate + D-Erythrose 4-Phosphate | cytosol | 2.2.1.2 | TALDO1 | -
Transketolase | D-Xylulose 5-Phosphate + D-Erythrose 4-Phosphate <-> Glyceraldehyde 3-Phosphate + D-Fructose 6-Phosphate | cytosol | 2.2.1.1 | (TKT) or (TKTL1) or (TKTL2) | -
ATP:Sedoheptulose 7-Phosphate | ATP + Sedoheptulose <-> H+ + ADP + Sedoheptulose 7-Phosphate | cytosol | 2.7.1.14 | SHPK | -
Xylitol:NAD Oxidoreductase Pentose And Glucuronate Interconversions | NAD+ + Xylitol <-> H+ + NADH + L-Xylulose | cytosol | 1.1.1.15 | - | -
L-Arabinitol 4-Dehydrogenase | NAD+ + D-Arabitol <-> H+ + NADH + L-Xylulose | cytosol | 3.1.1.4 | - | -
Xylitol:NADP+ Oxidoreductase | H+ + NADPH + Aldehydo-D-Xylose <-> NADP+ + Xylitol | cytosol | 1.1.1.21 | (AKR1B1) or (AKR1B10) | -
Glucose-6-Phosphate Dehydrogenase, Endoplasmic Reticulum | NAD+ + D-Glucose 6-Phosphate <-> H+ + NADH + 6-Phospho-D-Glucono-1,5-Lactone | endoplasmic reticulum | 1.1.1.47 | H6PD | -
Glucose 6-Phosphate Dehydrogenase, Endoplasmic Reticulum | NADP+ + D-Glucose 6-Phosphate <-> H+ + NADPH + 6-Phospho-D-Glucono-1,5-Lactone | endoplasmic reticulum | 1.1.1.47 | (G6PD) or (H6PD) | -
6-Phosphogluconolactonase, Endoplasmic Reticulum | H2O + 6-Phospho-D-Glucono-1,5-Lactone -> H+ + 6-Phospho-D-Gluconate | endoplasmic reticulum | 3.1.1.31 | H6PD | -
Phosphogluconate Dehydrogenase, Endoplasmic Reticulum | NADP+ + 6-Phospho-D-Gluconate -> NADPH + CO2 + D-Ribulose 5-Phosphate | endoplasmic reticulum | 1.1.1.44 | PGD | -
D-Ribose-5-Phosphate Ketol-Isomerase | Alpha-D-Ribose 5-Phosphate <-> D-Ribulose 5-Phosphate | endoplasmic reticulum | 5.3.1.6 | RPIA | -
L-Gulonate 3-Dehydrogenase | NAD+ + L-Gulonate <-> H+ + NADH + 3-Dehydro-L-Gulonate | cytosol | 1.1.1.45 | - | -
Gulonate Dehydrogenase, Endoplasmic Reticulum | H+ + NADPH + D-Glucuronate <-> NADP+ + L-Gulonate | endoplasmic reticulum | 1.1.1.19 | - | -
D-Ribulokinase | ATP + D-Ribulose -> H+ + ADP + D-Ribulose 5-Phosphate | cytosol | 2.7.1.47 | RBKS | -
Ribulose 5-Phosphate 3-Epimerase | 2 D-Ribulose 5-Phosphate -> 2 D-Xylulose 5-Phosphate | cytosol | 5.1.3.1 | RPE | - Closed in the default model.
Ribose-5-Phosphate Isomerase | Alpha-D-Ribose 5-Phosphate <-> D-Ribulose 5-Phosphate | cytosol | 5.3.1.6 | RPIA | -
UDPglucuronate Uridine-Monophosphohydrolase | H2O + Uridine-5'-Diphosphate-Glucuronate -> 2 H+ + Uridine-5'-Monophosphate + D-Glucuronate 1-Phosphate | cytosol | - | - | -
Glucuronate 1-Phosphate Phosphatase | H2O + D-Glucuronate 1-Phosphate -> Orthophosphate + D-Glucuronate | cytosol | - | - | -
UDPglucuronate Uridine-Diphosphohydrolase | H2O + Uridine-5'-Diphosphate-Glucuronate -> H+ + Uridine Diphosphate + D-Glucuronate | cytosol | 5.1.3.7 | - | -
Ribitol:NAD+ 2-Oxidoreductase Pentose And Glucuronate Interconversions | H+ + NADH + D-Ribose <-> NAD+ + D-Ribitol | cytosol | 2.3.1.85 | - | -
Diamine N-Acetyltransferase | ATP + D-Gluconate <-> H+ + ADP + 6-Phospho-D-Gluconate | cytosol | 2.3.1.57 | - | -
Phosphogluconate Dehydrogenase | 3 NADP+ + 3 6-Phospho-D-Gluconate -> 3 NADPH + 3 CO2 + 3 D-Ribulose 5-Phosphate | cytosol | 1.1.1.44 | PGD | - Closed in the default model.
Phosphogluconate Dehydrogenase | NADP+ + 6-Phospho-D-Gluconate -> NADPH + CO2 + D-Ribulose 5-Phosphate | cytosol | 1.1.1.44 | PGD | -
Glucose 6-Phosphate Dehydrogenase | 3 NADP+ + 3 D-Glucose 6-Phosphate -> 3 H+ + 3 NADPH + 3 6-Phospho-D-Glucono-1,5-Lactone | cytosol | - | G6PD | - Closed in the default model.
6-Phosphogluconolactonase | 3 H2O + 3 6-Phospho-D-Glucono-1,5-Lactone -> 3 H+ + 3 6-Phospho-D-Gluconate | cytosol | 3.1.1.31 | PGLS | - Closed in the default model.
Glucose 6-Phosphate Dehydrogenase | NADP+ + D-Glucose 6-Phosphate <-> H+ + NADPH + 6-Phospho-D-Glucono-1,5-Lactone | cytosol | 1.1.1.49 | G6PD | -
6-Phosphogluconolactonase | H2O + 6-Phospho-D-Glucono-1,5-Lactone -> H+ + 6-Phospho-D-Gluconate | cytosol | 3.1.1.31 | PGLS | -
Hydrolysis of Glycylphenylalanine | H2O + Glycyl-Phenylalanine <-> Glycine + L-Phenylalanine | cytosol | 3.4.11.2, 3.4.13 | - | -
Phosphopentomutase | Alpha-D-Ribose 1-Phosphate <-> Alpha-D-Ribose 5-Phosphate | cytosol | 5.4.2.7 | (PGM1) or (PGM2) | -
Phosphoribosylpyrophosphate Synthetase | ATP + Alpha-D-Ribose 5-Phosphate <-> H+ + AMP + 5-Phospho-Alpha-D-Ribose 1-Diphosphate | cytosol | 2.7.6.1 | (PRPS1L1) or (PRPS1) or (PRPS2) | -
2-Deoxy-D-Ribose 1-Phosphate 1, 5-Phosphomutase Ec:5.4.2.7 | 2-Deoxy-D-Ribose 1-Phosphate <-> 2-Deoxy-D-Ribose 5-Phosphate | cytosol | 5.4.2.7 | PGM2 | -
Deoxyribose-Phosphate Aldolase | 2-Deoxy-D-Ribose 5-Phosphate -> Acetaldehyde + Glyceraldehyde 3-Phosphate | cytosol | 4.1.2.4 | DERA | -
Ribokinase | ATP + D-Ribose -> H+ + ADP + Alpha-D-Ribose 5-Phosphate | cytosol | 2.7.1.15 | RBKS | -
Deoxyribokinase | ATP + 2-Deoxy-D-Ribose -> H+ + ADP + 2-Deoxy-D-Ribose 5-Phosphate | cytosol | 2.7.1.15 | RBKS | -
D-Xylose:NADP+ 1-Oxidoreductase | NADP+ + Aldehydo-D-Xylose -> H+ + NADPH + D-Xylonolactone | cytosol | 1.1.1.179 | DHDH | -
ATP:Sedoheptulose 1-Phosphotransferase | ATP + Sedoheptulose <-> H+ + ADP + Sedoheptulose 1-Phosphate | cytosol | 2.7.1.3 | KHK | -

Genes: AKR1A1, AKR1B1, AKR7A2, DERA, H6PD, G6PD, PGD, RBKS, XYLB, DCXR, RPIA, PGLS, RPE, PGM1, PGM2, PRPS1L1, PRPS1, PRPS2, TALDO1, TKT, TKTL1, TKTL2, AKR1B10, DHDH, SHPK, KHK